One subsystem of YL58 (AGStecher/OMM12-Resource), a genome-scale metabolic model of Blautia producta: 23 reactions and 8 genes.

- 2-Phospho-D-glycerate <=> H2O + Phosphoenolpyruvate in the cytosol. 2-phospho-D-glycerate hydro-lyase (phosphoenolpyruvate-forming) (EC 4.2.1.11), encoded by QQQ92556_1.
- H+ + ADP + Phosphoenolpyruvate => Pyruvate + ATP in the cytosol. ATP:pyruvate 2-O-phosphotransferase (EC 2.7.1.40), encoded by QQQ94060_1.
- H+ + Phosphoenolpyruvate + GDP => Pyruvate + GTP in the cytosol. GTP:pyruvate 2-O-phosphotransferase (EC 2.7.1.40), encoded by QQQ94060_1.
- H+ + Phosphoenolpyruvate + CDP => Pyruvate + CTP in the cytosol. CTP:pyruvate 2-O-phosphotransferase (EC 2.7.1.40), encoded by QQQ94060_1.
- H+ + UDP + Phosphoenolpyruvate => Pyruvate + UTP in the cytosol. UTP:pyruvate 2-O-phosphotransferase (EC 2.7.1.40), encoded by QQQ94060_1.
- H+ + Phosphoenolpyruvate + IDP => Pyruvate + ITP in the cytosol. ITP:pyruvate 2-O-phosphotransferase (EC 2.7.1.40), encoded by QQQ94060_1.
- H+ + Phosphoenolpyruvate + dADP => Pyruvate + dATP in the cytosol. dATP:pyruvate 2-O-phosphotransferase (EC 2.7.1.40), encoded by QQQ94060_1.
- H+ + Phosphoenolpyruvate + dGDP => Pyruvate + dGTP in the cytosol. dGTP:pyruvate 2-O-phosphotransferase (EC 2.7.1.40), encoded by QQQ94060_1.
- H+ + Phosphoenolpyruvate + NDP => Pyruvate + NTP in the cytosol. NTP:pyruvate O2-phosphotransferase (EC 2.7.1.40), encoded by QQQ94060_1.
- ATP + D-Fructose => H+ + ADP + D-fructose-1-phosphate in the cytosol. ATP:D-fructose 1-phosphotransferase (EC 2.7.1.3), no gene assigned.
- D-fructose-1-phosphate <=> Glycerone-phosphate + D-Glyceraldehyde in the cytosol. D-Fructose 1-phosphate D-glyceraldehyde-3-phosphate-lyase (EC 4.1.2.13, 4.1.2.7), encoded by QQQ93508_1 or QQQ93660_1.
- Glyceraldehyde3-phosphate <=> Glycerone-phosphate in the cytosol. D-glyceraldehyde-3-phosphate aldose-ketose-isomerase (EC 5.3.1.1), encoded by QQQ92542_1.
- D-fructose-1,6-bisphosphate <=> Glycerone-phosphate + Glyceraldehyde3-phosphate in the cytosol. D-fructose-1,6-bisphosphate D-glyceraldehyde-3-phosphate-lyase (glycerone-phosphate-forming) (EC 4.1.2.13, 4.1.2.7), encoded by QQQ93508_1 or QQQ93660_1.
- Sedoheptulose 1,7-bisphosphate <=> Glycerone-phosphate + D-Erythrose4-phosphate in the cytosol. Sedoheptulose 1,7-bisphosphate D-glyceraldehyde-3-phosphate-lyase (EC 4.1.2.13, 4.1.2.7), encoded by QQQ93508_1 or QQQ93660_1.
- 1,6-di-O-phosphonato-beta-D-fructofuranose <=> Glycerone-phosphate + Glyceraldehyde3-phosphate in the cytosol. beta-D-fructose-1,6-bisphosphate D-glyceraldehyde-3-phosphate-lyase (glycerone-phosphate-forming) (EC 4.1.2.13, 4.1.2.7), encoded by QQQ93508_1 or QQQ93660_1.
- Phosphate + NAD + Glyceraldehyde3-phosphate <=> H+ + NADH + 1,3-Bisphospho-D-glycerate in the cytosol. D-Glyceraldehyde-3-phosphate:NAD+ oxidoreductase(phosphorylating) (EC 1.2.1.12), encoded by QQQ92540_1.
- ATP + 3-Phosphoglycerate <=> ADP + 1,3-Bisphospho-D-glycerate in the cytosol. ATP:3-phospho-D-glycerate 1-phosphotransferase (EC 2.7.2.3), encoded by QQQ92541_1.
- ATP + D-Glyceraldehyde => H+ + ADP + Glyceraldehyde3-phosphate in the cytosol. ATP:D-glyceraldehyde 3-phosphotransferase (EC 2.7.1.28), no gene assigned.
- H2O + DPG => Phosphate + 2 H+ + 3-Phosphoglycerate in the cytosol. 2,3-bisphospho-D-glycerate 2-phosphohydrolase (EC 5.4.2.11, 3.1.3.13), no gene assigned.
- 2-Phospho-D-glycerate <=> 3-Phosphoglycerate in the cytosol. 2-Phospho-D-glycerate 2,3-phosphomutase (EC 5.4.2.12), encoded by QQQ92548_1.
- ATP + Volemulose => ADP + Sedoheptulose 1-phosphate in the cytosol. ATP:sedoheptulose 1-phosphotransferase (EC 2.7.1.3), no gene assigned.
- 3-Phospho-D-erythronate <=> H2O + Phosphoenol-4-deoxy-3-tetrulosonate in the cytosol. 3-Phospho-D-erythronate hydro-lyase (EC 4.2.1.11), encoded by QQQ92556_1.
- ATP + beta-D-Sedoheptulose => ADP + Sedoheptulose 1-phosphate in the cytosol. ATP:sedoheptulose 1-phosphotransferase (EC 2.7.1.3), no gene assigned.

Subsystem: PWY-8404